One subsystem of Path2Models BMID000000141241, a genome-scale metabolic model of Deinococcus radiodurans (strain ATCC 13939 / DSM 20539 / JCM 16871 / LMG 4051 / NBRC 15346 / NCIMB 9279 / R1 / VKM B-1422): 1 reaction and 1 gene.
The model assigns no subsystems; reactions are grouped by the KEGG pathway of their KEGG reaction, so a group may be only a fragment of its pathway. Arrows are two-way because the pipeline did not curate directions.

reaction | equation | compartment | EC | gene rule | PMID
dTDPglucose 4,6-hydro-lyase | H2O + dTDP-4-dehydro-6-deoxy-alpha-D-glucose <-> dTDP-alpha-D-glucose | intracellular | 4.2.1.46 | DR_A0041 | -

Subsystem: Biosynthesis of vancomycin group antibiotics